# Metabolic pathways - Pseudomonas tructae (part 1 of 10)
KEGG pathway ptk01100
Organism: Pseudomonas tructae (Prokaryotes > Bacteria > other Gammaproteobacteria > Pseudomonas)
Derived from the reference map by orthology, which does not show that the pathway is active here.
Class: Pathway map

Fatty acid biosynthesis, elongation (module M00083, complete in this genome):
1. Acetyl-[acyl-carrier protein] + Malonyl-[acyl-carrier protein] <=> Acetoacetyl-[acp]. Acetyl-[acyl-carrier protein] + Malonyl-[acyl-carrier protein] <=> Acetoacetyl-[acp] + CO2 + Acyl-carrier protein (R04355, EC 2.3.1.179, 2.3.1.41). Catalysed by 3-oxoacyl-[acyl-carrier-protein] synthase I: EXN22_03035, EXN22_10060; 3-oxoacyl-[acyl-carrier-protein] synthase II: EXN22_03020, fabF (EXN22_19785).
2. Acetoacetyl-[acp] <=> (3R)-3-Hydroxybutanoyl-[acyl-carrier protein]. (3R)-3-Hydroxybutanoyl-[acyl-carrier protein] + NADP+ <=> Acetoacetyl-[acp] + NADPH + H+ (R04533, EC 1.1.1.100). Catalysed by 3-oxoacyl-[acyl-carrier protein] reductase: fabG (EXN22_03025), EXN22_04645, fabG (EXN22_19795), EXN22_20070, EXN22_23050.
3. (3R)-3-Hydroxybutanoyl-[acyl-carrier protein] <=> But-2-enoyl-[acyl-carrier protein]. (3R)-3-Hydroxybutanoyl-[acyl-carrier protein] <=> But-2-enoyl-[acyl-carrier protein] + H2O (R04428, EC 4.2.1.59). Catalysed by 3-hydroxyacyl-[acyl-carrier protein] dehydratase / trans-2-decenoyl-[acyl-carrier protein] isomerase: fabA (EXN22_10065); 3-hydroxyacyl-[acyl-carrier-protein] dehydratase: fabZ (EXN22_07465).
4. But-2-enoyl-[acyl-carrier protein] <=> Butyryl-[acp]. Butyryl-[acp] + NAD+ <=> But-2-enoyl-[acyl-carrier protein] + NADH + H+ (R04429, EC 1.3.1.9). Catalysed by enoyl-[acyl-carrier protein] reductase / trans-2-enoyl-CoA reductase (NAD+): EXN22_05690.
5. Butyryl-[acp] + Malonyl-[acyl-carrier protein] <=> 3-Oxohexanoyl-[acp]. Butyryl-[acp] + Malonyl-[acyl-carrier protein] <=> 3-Oxohexanoyl-[acp] + CO2 + Acyl-carrier protein (R04952, EC 2.3.1.179, 2.3.1.41). Catalysed by 3-oxoacyl-[acyl-carrier-protein] synthase I: EXN22_03035, EXN22_10060; 3-oxoacyl-[acyl-carrier-protein] synthase II: EXN22_03020, fabF.
6. 3-Oxohexanoyl-[acp] <=> (3R)-3-Hydroxyhexanoyl-[acyl-carrier protein]. (3R)-3-Hydroxyhexanoyl-[acyl-carrier protein] + NADP+ <=> 3-Oxohexanoyl-[acp] + NADPH + H+ (R04953, EC 1.1.1.100). Catalysed by 3-oxoacyl-[acyl-carrier protein] reductase: fabG, EXN22_04645, EXN22_20070, EXN22_23050.
7. (3R)-3-Hydroxyhexanoyl-[acyl-carrier protein] <=> trans-Hex-2-enoyl-[acp]. (3R)-3-Hydroxyhexanoyl-[acyl-carrier protein] <=> trans-Hex-2-enoyl-[acp] + H2O (R04954, EC 4.2.1.59). Catalysed by 3-hydroxyacyl-[acyl-carrier protein] dehydratase / trans-2-decenoyl-[acyl-carrier protein] isomerase: fabA; 3-hydroxyacyl-[acyl-carrier-protein] dehydratase: fabZ.
8. trans-Hex-2-enoyl-[acp] <=> Hexanoyl-[acp]. Hexanoyl-[acp] + NAD+ <=> trans-Hex-2-enoyl-[acp] + NADH + H+ (R04955, EC 1.3.1.9). Catalysed by enoyl-[acyl-carrier protein] reductase / trans-2-enoyl-CoA reductase (NAD+): EXN22_05690.
9. Hexanoyl-[acp] + Malonyl-[acyl-carrier protein] <=> 3-Oxooctanoyl-[acp]. Hexanoyl-[acp] + Malonyl-[acyl-carrier protein] <=> 3-Oxooctanoyl-[acp] + CO2 + Acyl-carrier protein (R04957, EC 2.3.1.179, 2.3.1.41). Catalysed by 3-oxoacyl-[acyl-carrier-protein] synthase I: EXN22_03035, EXN22_10060; 3-oxoacyl-[acyl-carrier-protein] synthase II: EXN22_03020, fabF.
10. 3-Oxooctanoyl-[acp] <=> (3R)-3-Hydroxyoctanoyl-[acyl-carrier protein]. (3R)-3-Hydroxyoctanoyl-[acyl-carrier protein] + NADP+ <=> 3-Oxooctanoyl-[acp] + NADPH + H+ (R04536, EC 1.1.1.100). Catalysed by 3-oxoacyl-[acyl-carrier protein] reductase: fabG, EXN22_04645, EXN22_20070, EXN22_23050.
11. (3R)-3-Hydroxyoctanoyl-[acyl-carrier protein] <=> trans-Oct-2-enoyl-[acp]. (3R)-3-Hydroxyoctanoyl-[acyl-carrier protein] <=> trans-Oct-2-enoyl-[acp] + H2O (R04537, EC 4.2.1.59). Catalysed by 3-hydroxyacyl-[acyl-carrier protein] dehydratase / trans-2-decenoyl-[acyl-carrier protein] isomerase: fabA; 3-hydroxyacyl-[acyl-carrier-protein] dehydratase: fabZ.
12. trans-Oct-2-enoyl-[acp] <=> Octanoyl-[acp]. Octanoyl-[acp] + NAD+ <=> trans-Oct-2-enoyl-[acp] + NADH + H+ (R04958, EC 1.3.1.9). Catalysed by enoyl-[acyl-carrier protein] reductase / trans-2-enoyl-CoA reductase (NAD+): EXN22_05690.
13. Octanoyl-[acp] + Malonyl-[acyl-carrier protein] <=> 3-Oxodecanoyl-[acp]. Octanoyl-[acp] + Malonyl-[acyl-carrier protein] <=> 3-Oxodecanoyl-[acp] + CO2 + Acyl-carrier protein (R04960, EC 2.3.1.179, 2.3.1.41). Catalysed by 3-oxoacyl-[acyl-carrier-protein] synthase I: EXN22_03035, EXN22_10060; 3-oxoacyl-[acyl-carrier-protein] synthase II: EXN22_03020, fabF.
14. 3-Oxodecanoyl-[acp] <=> (3R)-3-Hydroxydecanoyl-[acyl-carrier protein]. (3R)-3-Hydroxydecanoyl-[acyl-carrier protein] + NADP+ <=> 3-Oxodecanoyl-[acp] + NADPH (R04534, EC 1.1.1.100). Catalysed by 3-oxoacyl-[acyl-carrier protein] reductase: fabG, EXN22_04645, EXN22_20070, EXN22_23050.
15. (3R)-3-Hydroxydecanoyl-[acyl-carrier protein] <=> trans-Dec-2-enoyl-[acp]. (3R)-3-Hydroxydecanoyl-[acyl-carrier protein] <=> trans-Dec-2-enoyl-[acp] + H2O (R04535, EC 4.2.1.59). Catalysed by 3-hydroxyacyl-[acyl-carrier protein] dehydratase / trans-2-decenoyl-[acyl-carrier protein] isomerase: fabA; 3-hydroxyacyl-[acyl-carrier-protein] dehydratase: fabZ.
16. trans-Dec-2-enoyl-[acp] <=> Decanoyl-[acp]. Decanoyl-[acp] + NAD+ <=> trans-Dec-2-enoyl-[acp] + NADH + H+ (R04961, EC 1.3.1.9). Catalysed by enoyl-[acyl-carrier protein] reductase / trans-2-enoyl-CoA reductase (NAD+): EXN22_05690.
17. Decanoyl-[acp] + Malonyl-[acyl-carrier protein] <=> 3-Oxododecanoyl-[acp]. Decanoyl-[acp] + Malonyl-[acyl-carrier protein] <=> 3-Oxododecanoyl-[acp] + CO2 + Acyl-carrier protein (R04963, EC 2.3.1.179, 2.3.1.41). Catalysed by 3-oxoacyl-[acyl-carrier-protein] synthase I: EXN22_03035, EXN22_10060; 3-oxoacyl-[acyl-carrier-protein] synthase II: EXN22_03020, fabF.
18. 3-Oxododecanoyl-[acp] <=> (3R)-3-Hydroxydodecanoyl-[acyl-carrier protein]. (3R)-3-Hydroxydodecanoyl-[acyl-carrier protein] + NADP+ <=> 3-Oxododecanoyl-[acp] + NADPH + H+ (R04964, EC 1.1.1.100). Catalysed by 3-oxoacyl-[acyl-carrier protein] reductase: fabG, EXN22_04645, EXN22_20070, EXN22_23050.
19. (3R)-3-Hydroxydodecanoyl-[acyl-carrier protein] <=> trans-Dodec-2-enoyl-[acp]. (3R)-3-Hydroxydodecanoyl-[acyl-carrier protein] <=> trans-Dodec-2-enoyl-[acp] + H2O (R04965, EC 4.2.1.59). Catalysed by 3-hydroxyacyl-[acyl-carrier protein] dehydratase / trans-2-decenoyl-[acyl-carrier protein] isomerase: fabA; 3-hydroxyacyl-[acyl-carrier-protein] dehydratase: fabZ.
20. trans-Dodec-2-enoyl-[acp] <=> Dodecanoyl-[acyl-carrier protein]. Dodecanoyl-[acyl-carrier protein] + NAD+ <=> trans-Dodec-2-enoyl-[acp] + NADH + H+ (R04724, EC 1.3.1.9). Catalysed by enoyl-[acyl-carrier protein] reductase / trans-2-enoyl-CoA reductase (NAD+): EXN22_05690.
21. Dodecanoyl-[acyl-carrier protein] + Malonyl-[acyl-carrier protein] <=> 3-Oxotetradecanoyl-[acp]. Dodecanoyl-[acyl-carrier protein] + Malonyl-[acyl-carrier protein] <=> 3-Oxotetradecanoyl-[acp] + CO2 + Acyl-carrier protein (R04726, EC 2.3.1.179, 2.3.1.41). Catalysed by 3-oxoacyl-[acyl-carrier-protein] synthase I: EXN22_03035, EXN22_10060; 3-oxoacyl-[acyl-carrier-protein] synthase II: EXN22_03020, fabF.
22. 3-Oxotetradecanoyl-[acp] <=> (3R)-3-Hydroxytetradecanoyl-[acyl-carrier protein]. (3R)-3-Hydroxytetradecanoyl-[acyl-carrier protein] + NADP+ <=> 3-Oxotetradecanoyl-[acp] + NADPH + H+ (R04566, EC 1.1.1.100). Catalysed by 3-oxoacyl-[acyl-carrier protein] reductase: fabG, EXN22_04645, EXN22_20070, EXN22_23050.
23. (3R)-3-Hydroxytetradecanoyl-[acyl-carrier protein] <=> trans-Tetradec-2-enoyl-[acp]. (3R)-3-Hydroxytetradecanoyl-[acyl-carrier protein] <=> trans-Tetradec-2-enoyl-[acp] + H2O (R04568, EC 4.2.1.59). Catalysed by 3-hydroxyacyl-[acyl-carrier protein] dehydratase / trans-2-decenoyl-[acyl-carrier protein] isomerase: fabA; 3-hydroxyacyl-[acyl-carrier-protein] dehydratase: fabZ.
24. trans-Tetradec-2-enoyl-[acp] <=> Tetradecanoyl-[acp]. Tetradecanoyl-[acp] + NAD+ <=> trans-Tetradec-2-enoyl-[acp] + NADH + H+ (R04966, EC 1.3.1.9). Catalysed by enoyl-[acyl-carrier protein] reductase / trans-2-enoyl-CoA reductase (NAD+): EXN22_05690.
25. Tetradecanoyl-[acp] + Malonyl-[acyl-carrier protein] <=> 3-Oxohexadecanoyl-[acp]. Tetradecanoyl-[acp] + Malonyl-[acyl-carrier protein] <=> 3-Oxohexadecanoyl-[acp] + CO2 + Acyl-carrier protein (R04968, EC 2.3.1.179, 2.3.1.41). Catalysed by 3-oxoacyl-[acyl-carrier-protein] synthase I: EXN22_03035, EXN22_10060; 3-oxoacyl-[acyl-carrier-protein] synthase II: EXN22_03020, fabF.
26. 3-Oxohexadecanoyl-[acp] <=> (3R)-3-Hydroxypalmitoyl-[acyl-carrier protein]. (3R)-3-Hydroxypalmitoyl-[acyl-carrier protein] + NADP+ <=> 3-Oxohexadecanoyl-[acp] + NADPH + H+ (R04543, EC 1.1.1.100). Catalysed by 3-oxoacyl-[acyl-carrier protein] reductase: fabG, EXN22_04645, EXN22_20070, EXN22_23050.
27. (3R)-3-Hydroxypalmitoyl-[acyl-carrier protein] <=> trans-Hexadec-2-enoyl-[acp]. (3R)-3-Hydroxypalmitoyl-[acyl-carrier protein] <=> trans-Hexadec-2-enoyl-[acp] + H2O (R04544, EC 4.2.1.59). Catalysed by 3-hydroxyacyl-[acyl-carrier protein] dehydratase / trans-2-decenoyl-[acyl-carrier protein] isomerase: fabA; 3-hydroxyacyl-[acyl-carrier-protein] dehydratase: fabZ.
28. trans-Hexadec-2-enoyl-[acp] <=> Hexadecanoyl-[acp]. Hexadecanoyl-[acp] + NAD+ <=> trans-Hexadec-2-enoyl-[acp] + NADH + H+ (R04969, EC 1.3.1.9). Catalysed by enoyl-[acyl-carrier protein] reductase / trans-2-enoyl-CoA reductase (NAD+): EXN22_05690.

beta-Oxidation (module M00087, complete in this genome):
1. Palmitoyl-CoA <=> trans-Hexadec-2-enoyl-CoA. Palmitoyl-CoA + FAD <=> trans-Hexadec-2-enoyl-CoA + FADH2 (R01279, EC 1.3.8.7, 1.3.99.-). Catalysed by acyl-CoA dehydrogenase: EXN22_10830, EXN22_14865; acyl-CoA dehydrogenase: EXN22_19905.
2. trans-Hexadec-2-enoyl-CoA <=> (S)-3-Hydroxyhexadecanoyl-CoA. (S)-3-Hydroxyhexadecanoyl-CoA <=> trans-Hexadec-2-enoyl-CoA + H2O (R04738, EC 4.2.1.17). Catalysed by enoyl-CoA hydratase: EXN22_10465; 3-hydroxyacyl-CoA dehydrogenase / enoyl-CoA hydratase / 3-hydroxybutyryl-CoA epimerase / enoyl-CoA isomerase: fadB (EXN22_18915).
3. (S)-3-Hydroxyhexadecanoyl-CoA <=> 3-Oxopalmitoyl-CoA. (S)-3-Hydroxyhexadecanoyl-CoA + NAD+ <=> 3-Oxopalmitoyl-CoA + NADH + H+ (R04737, EC 1.1.1.35). Catalysed by 3-hydroxyacyl-CoA dehydrogenase / enoyl-CoA hydratase / 3-hydroxybutyryl-CoA epimerase / enoyl-CoA isomerase: fadB.
4. 3-Oxopalmitoyl-CoA <=> Tetradecanoyl-CoA + Acetyl-CoA. Tetradecanoyl-CoA + Acetyl-CoA <=> CoA + 3-Oxopalmitoyl-CoA (R03991, EC 2.3.1.16). Catalysed by acetyl-CoA acyltransferase: fadA (EXN22_18910).
5. Tetradecanoyl-CoA <=> trans-Tetradec-2-enoyl-CoA. Tetradecanoyl-CoA + FAD <=> trans-Tetradec-2-enoyl-CoA + FADH2 (R03990, EC 1.3.8.7, 1.3.99.-). Catalysed by acyl-CoA dehydrogenase: EXN22_10830, EXN22_14865; acyl-CoA dehydrogenase: EXN22_19905.
6. trans-Tetradec-2-enoyl-CoA <=> (S)-3-Hydroxytetradecanoyl-CoA. (S)-3-Hydroxytetradecanoyl-CoA <=> trans-Tetradec-2-enoyl-CoA + H2O (R04740, EC 4.2.1.17). Catalysed by enoyl-CoA hydratase: EXN22_10465; 3-hydroxyacyl-CoA dehydrogenase / enoyl-CoA hydratase / 3-hydroxybutyryl-CoA epimerase / enoyl-CoA isomerase: fadB.
7. (S)-3-Hydroxytetradecanoyl-CoA <=> 3-Oxotetradecanoyl-CoA. (S)-3-Hydroxytetradecanoyl-CoA + NAD+ <=> 3-Oxotetradecanoyl-CoA + NADH (R04739, EC 1.1.1.35). Catalysed by 3-hydroxyacyl-CoA dehydrogenase / enoyl-CoA hydratase / 3-hydroxybutyryl-CoA epimerase / enoyl-CoA isomerase: fadB.
8. 3-Oxotetradecanoyl-CoA <=> Lauroyl-CoA + Acetyl-CoA. Lauroyl-CoA + Acetyl-CoA <=> CoA + 3-Oxotetradecanoyl-CoA (R03858, EC 2.3.1.16). Catalysed by acetyl-CoA acyltransferase: fadA.
9. Lauroyl-CoA <=> 2-trans-Dodecenoyl-CoA. Lauroyl-CoA + FAD <=> 2-trans-Dodecenoyl-CoA + FADH2 (R03857, EC 1.3.8.7, 1.3.99.-). Catalysed by acyl-CoA dehydrogenase: EXN22_10830, EXN22_14865; acyl-CoA dehydrogenase: EXN22_19905.
10. 2-trans-Dodecenoyl-CoA <=> (S)-3-Hydroxydodecanoyl-CoA. (S)-3-Hydroxydodecanoyl-CoA <=> 2-trans-Dodecenoyl-CoA + H2O (R04170, EC 4.2.1.17). Catalysed by enoyl-CoA hydratase: EXN22_10465; 3-hydroxyacyl-CoA dehydrogenase / enoyl-CoA hydratase / 3-hydroxybutyryl-CoA epimerase / enoyl-CoA isomerase: fadB.
11. (S)-3-Hydroxydodecanoyl-CoA <=> 3-Oxododecanoyl-CoA. (S)-3-Hydroxydodecanoyl-CoA + NAD+ <=> 3-Oxododecanoyl-CoA + NADH + H+ (R04741, EC 1.1.1.35). Catalysed by 3-hydroxyacyl-CoA dehydrogenase / enoyl-CoA hydratase / 3-hydroxybutyryl-CoA epimerase / enoyl-CoA isomerase: fadB.
12. 3-Oxododecanoyl-CoA <=> Decanoyl-CoA + Acetyl-CoA. Decanoyl-CoA + Acetyl-CoA <=> CoA + 3-Oxododecanoyl-CoA (R04742, EC 2.3.1.16). Catalysed by acetyl-CoA acyltransferase: fadA.
13. Decanoyl-CoA <=> trans-Dec-2-enoyl-CoA. Decanoyl-CoA + FAD <=> trans-Dec-2-enoyl-CoA + FADH2 (R04754, EC 1.3.8.7, 1.3.99.-). Catalysed by acyl-CoA dehydrogenase: EXN22_10830, EXN22_14865; acyl-CoA dehydrogenase: EXN22_19905.
14. trans-Dec-2-enoyl-CoA <=> (S)-Hydroxydecanoyl-CoA. (S)-Hydroxydecanoyl-CoA <=> trans-Dec-2-enoyl-CoA + H2O (R04744, EC 4.2.1.17). Catalysed by enoyl-CoA hydratase: EXN22_10465; 3-hydroxyacyl-CoA dehydrogenase / enoyl-CoA hydratase / 3-hydroxybutyryl-CoA epimerase / enoyl-CoA isomerase: fadB.
15. (S)-Hydroxydecanoyl-CoA <=> 3-Oxodecanoyl-CoA. Reaction R04743. No gene is listed for this step.
16. 3-Oxodecanoyl-CoA <=> Octanoyl-CoA + Acetyl-CoA. Octanoyl-CoA + Acetyl-CoA <=> CoA + 3-Oxodecanoyl-CoA (R03778, EC 2.3.1.16). Catalysed by acetyl-CoA acyltransferase: fadA.
17. Octanoyl-CoA <=> trans-Oct-2-enoyl-CoA. Octanoyl-CoA + FAD <=> trans-Oct-2-enoyl-CoA + FADH2 (R03777, EC 1.3.8.7, 1.3.99.-). Catalysed by acyl-CoA dehydrogenase: EXN22_10830, EXN22_14865; acyl-CoA dehydrogenase: EXN22_19905.
18. trans-Oct-2-enoyl-CoA <=> (S)-3-Hydroxyoctanoyl-CoA. (S)-3-Hydroxyoctanoyl-CoA <=> trans-Oct-2-enoyl-CoA + H2O (R04746, EC 4.2.1.17). Catalysed by enoyl-CoA hydratase: EXN22_10465; 3-hydroxyacyl-CoA dehydrogenase / enoyl-CoA hydratase / 3-hydroxybutyryl-CoA epimerase / enoyl-CoA isomerase: fadB.
19. (S)-3-Hydroxyoctanoyl-CoA <=> 3-Oxooctanoyl-CoA. (S)-3-Hydroxyoctanoyl-CoA + NAD+ <=> 3-Oxooctanoyl-CoA + NADH + H+ (R04745, EC 1.1.1.35). Catalysed by 3-hydroxyacyl-CoA dehydrogenase / enoyl-CoA hydratase / 3-hydroxybutyryl-CoA epimerase / enoyl-CoA isomerase: fadB.
20. 3-Oxooctanoyl-CoA <=> Hexanoyl-CoA + Acetyl-CoA. Hexanoyl-CoA + Acetyl-CoA <=> CoA + 3-Oxooctanoyl-CoA (R04747, EC 2.3.1.16). Catalysed by acetyl-CoA acyltransferase: fadA.
21. Hexanoyl-CoA <=> trans-Hex-2-enoyl-CoA. Hexanoyl-CoA + FAD <=> trans-Hex-2-enoyl-CoA + FADH2 (R04751, EC 1.3.8.1, 1.3.8.7, 1.3.99.-). Catalysed by butyryl-CoA dehydrogenase: EXN22_10460; acyl-CoA dehydrogenase: EXN22_10830, EXN22_14865; acyl-CoA dehydrogenase: EXN22_19905.
22. trans-Hex-2-enoyl-CoA <=> (S)-Hydroxyhexanoyl-CoA. (S)-Hydroxyhexanoyl-CoA <=> trans-Hex-2-enoyl-CoA + H2O (R04749, EC 4.2.1.17). Catalysed by enoyl-CoA hydratase: EXN22_10465; 3-hydroxyacyl-CoA dehydrogenase / enoyl-CoA hydratase / 3-hydroxybutyryl-CoA epimerase / enoyl-CoA isomerase: fadB.
23. (S)-Hydroxyhexanoyl-CoA <=> 3-Oxohexanoyl-CoA. (S)-Hydroxyhexanoyl-CoA + NAD+ <=> 3-Oxohexanoyl-CoA + NADH + H+ (R04748, EC 1.1.1.35). Catalysed by 3-hydroxyacyl-CoA dehydrogenase / enoyl-CoA hydratase / 3-hydroxybutyryl-CoA epimerase / enoyl-CoA isomerase: fadB.
24. 3-Oxohexanoyl-CoA <=> Butanoyl-CoA + Acetyl-CoA. Acetyl-CoA + Butanoyl-CoA <=> CoA + 3-Oxohexanoyl-CoA (R01177, EC 2.3.1.16, 2.3.1.9). Catalysed by acetyl-CoA C-acetyltransferase: EXN22_04650, EXN22_10455, EXN22_12815, EXN22_12975, EXN22_23785; acetyl-CoA acyltransferase: fadA.
25. Butanoyl-CoA <=> Crotonoyl-CoA. Butanoyl-CoA + FAD <=> FADH2 + Crotonoyl-CoA (R01175, EC 1.3.8.1, 1.3.8.7, 1.3.99.-). Catalysed by butyryl-CoA dehydrogenase: EXN22_10460; acyl-CoA dehydrogenase: EXN22_10830, EXN22_14865; acyl-CoA dehydrogenase: EXN22_19905.
26. Crotonoyl-CoA <=> (S)-3-Hydroxybutanoyl-CoA. (S)-3-Hydroxybutanoyl-CoA <=> Crotonoyl-CoA + H2O (R03026, EC 4.2.1.17). Catalysed by enoyl-CoA hydratase: EXN22_10465; 3-hydroxyacyl-CoA dehydrogenase / enoyl-CoA hydratase / 3-hydroxybutyryl-CoA epimerase / enoyl-CoA isomerase: fadB.
27. (S)-3-Hydroxybutanoyl-CoA <=> Acetoacetyl-CoA. (S)-3-Hydroxybutanoyl-CoA + NAD+ <=> Acetoacetyl-CoA + NADH + H+ (R01975, EC 1.1.1.35). Catalysed by 3-hydroxyacyl-CoA dehydrogenase / enoyl-CoA hydratase / 3-hydroxybutyryl-CoA epimerase / enoyl-CoA isomerase: fadB.
28. Acetoacetyl-CoA <=> Acetyl-CoA. 2 Acetyl-CoA <=> CoA + Acetoacetyl-CoA (R00238, EC 2.3.1.16, 2.3.1.9). Catalysed by acetyl-CoA C-acetyltransferase: EXN22_04650, EXN22_10455, EXN22_12815, EXN22_12975, EXN22_23785; acetyl-CoA acyltransferase: fadA.

Citrate cycle (TCA cycle, Krebs cycle) (module M00009, complete in this genome):
1. Acetyl-CoA + Oxaloacetate <=> Citrate. Citrate + CoA <=> Acetyl-CoA + H2O + Oxaloacetate (R00351, EC 2.3.3.1, 2.3.3.5). Catalysed by citrate synthase: gltA (EXN22_09955); 2-methylcitrate synthase: EXN22_18405.
2. Citrate <=> Isocitrate. Citrate <=> cis-Aconitate + H2O (R01325, EC 4.2.1.3). Catalysed by aconitate hydratase: acnA (EXN22_19050); aconitate hydratase 2 / 2-methylisocitrate dehydratase: acnB (EXN22_18385). Then: Isocitrate <=> cis-Aconitate + H2O (R01900, EC 4.2.1.3). Catalysed by aconitate hydratase: acnA; aconitate hydratase 2 / 2-methylisocitrate dehydratase: acnB. Alternatively: Citrate <=> Isocitrate (R01324, EC 4.2.1.3). Catalysed by aconitate hydratase: acnA; aconitate hydratase 2 / 2-methylisocitrate dehydratase: acnB.
3. Isocitrate <=> 2-Oxoglutarate. Isocitrate + NADP+ <=> Oxalosuccinate + NADPH + H+ (R01899, EC 1.1.1.42). Catalysed by isocitrate dehydrogenase: EXN22_11075, EXN22_11080. Then: Oxalosuccinate <=> 2-Oxoglutarate + CO2 (R00268, EC 1.1.1.42). Catalysed by isocitrate dehydrogenase: EXN22_11075, EXN22_11080. Alternatively: Isocitrate + NADP+ <=> 2-Oxoglutarate + CO2 + NADPH + H+ (R00267, EC 1.1.1.42). Catalysed by isocitrate dehydrogenase: EXN22_11075, EXN22_11080.
4. 2-Oxoglutarate + Enzyme N6-(lipoyl)lysine => [Dihydrolipoyllysine-residue succinyltransferase] S-succinyldihydrolipoyllysine. 2-Oxoglutarate + Thiamin diphosphate <=> 3-Carboxy-1-hydroxypropyl-ThPP + CO2 (R00621, EC 1.2.4.2). Catalysed by 2-oxoglutarate dehydrogenase E1 component: EXN22_09980. Then: 3-Carboxy-1-hydroxypropyl-ThPP + Enzyme N6-(lipoyl)lysine <=> [Dihydrolipoyllysine-residue succinyltransferase] S-succinyldihydrolipoyllysine + Thiamin diphosphate (R03316, EC 1.2.4.2). Catalysed by 2-oxoglutarate dehydrogenase E1 component: EXN22_09980. Alternatively: 2-Oxoglutarate + Enzyme N6-(lipoyl)lysine <=> [Dihydrolipoyllysine-residue succinyltransferase] S-succinyldihydrolipoyllysine + CO2 (R01700, EC 1.2.4.2). Catalysed by 2-oxoglutarate dehydrogenase E1 component: EXN22_09980.
5. [Dihydrolipoyllysine-residue succinyltransferase] S-succinyldihydrolipoyllysine => Succinyl-CoA + Enzyme N6-(dihydrolipoyl)lysine. Succinyl-CoA + Enzyme N6-(dihydrolipoyl)lysine <=> CoA + [Dihydrolipoyllysine-residue succinyltransferase] S-succinyldihydrolipoyllysine (R02570, EC 2.3.1.61). Catalysed by 2-oxoglutarate dehydrogenase E2 component (dihydrolipoamide succinyltransferase): odhB (EXN22_09985).
6. Enzyme N6-(dihydrolipoyl)lysine <=> Enzyme N6-(lipoyl)lysine. Enzyme N6-(dihydrolipoyl)lysine + NAD+ <=> Enzyme N6-(lipoyl)lysine + NADH + H+ (R07618, EC 1.8.1.4). Catalysed by dihydrolipoyl dehydrogenase: lpdA (EXN22_01345), lpdA (EXN22_09010), lpdA (EXN22_09990).
7. Succinyl-CoA <=> Succinate. ATP + Succinate + CoA <=> ADP + Orthophosphate + Succinyl-CoA (R00405, EC 6.2.1.5). Catalysed by succinyl-CoA synthetase alpha subunit: sucD (EXN22_10000); succinyl-CoA synthetase beta subunit: EXN22_09995. Alternatively: Succinyl-CoA + Acetate <=> Acetyl-CoA + Succinate (R10343, EC 2.8.3.18). Catalysed by succinyl-CoA:acetate CoA-transferase: EXN22_02095.
8. Succinate <=> Fumarate. Quinone + Succinate <=> Hydroquinone + Fumarate (R02164, EC 1.3.5.1). Catalysed by succinate dehydrogenase flavoprotein subunit: EXN22_09970; succinate dehydrogenase iron-sulfur subunit: EXN22_09975; succinate dehydrogenase cytochrome b subunit: sdhC (EXN22_09960); succinate dehydrogenase membrane anchor subunit: sdhD (EXN22_09965).
9. Fumarate <=> (S)-Malate. (S)-Malate <=> Fumarate + H2O (R01082, EC 4.2.1.2). Catalysed by fumarate hydratase, class I: EXN22_22365; fumarate hydratase, class II: EXN22_06400, EXN22_20510.
10. (S)-Malate <=> Oxaloacetate. (S)-Malate + NAD+ <=> Oxaloacetate + NADH + H+ (R00342, EC 1.1.1.37). Catalysed by malate dehydrogenase: EXN22_13150. Alternatively: (S)-Malate + Quinone <=> Oxaloacetate + Hydroquinone (R00361, EC 1.1.5.4). Catalysed by malate dehydrogenase (quinone): mqo (EXN22_05465), mqo (EXN22_19010).

Tetrahydrofolate biosynthesis, GTP => THF (module M00126, complete in this genome):
1. GTP <=> Formamidopyrimidine nucleoside triphosphate. GTP + H2O <=> Formamidopyrimidine nucleoside triphosphate (R00428, EC 3.5.4.16). Catalysed by GTP cyclohydrolase IA: folE (EXN22_20265); GTP cyclohydrolase IB: EXN22_01325.
2. Formamidopyrimidine nucleoside triphosphate <=> 2,5-Diaminopyrimidine nucleoside triphosphate. Formamidopyrimidine nucleoside triphosphate + H2O <=> 2,5-Diaminopyrimidine nucleoside triphosphate + Formate (R05046, EC 3.5.4.16). Catalysed by GTP cyclohydrolase IA: folE; GTP cyclohydrolase IB: EXN22_01325.
3. 2,5-Diaminopyrimidine nucleoside triphosphate <=> 2,5-Diamino-6-(5'-triphosphoryl-3',4'-trihydroxy-2'-oxopentyl)-amino-4-oxopyrimidine (R05048, EC 3.5.4.16). Catalysed by GTP cyclohydrolase IA: folE; GTP cyclohydrolase IB: EXN22_01325.
4. 2,5-Diamino-6-(5'-triphosphoryl-3',4'-trihydroxy-2'-oxopentyl)-amino-4-oxopyrimidine <=> 7,8-Dihydroneopterin 3'-triphosphate. 7,8-Dihydroneopterin 3'-triphosphate + H2O <=> 2,5-Diamino-6-(5'-triphosphoryl-3',4'-trihydroxy-2'-oxopentyl)-amino-4-oxopyrimidine (R04639, EC 3.5.4.16). Catalysed by GTP cyclohydrolase IA: folE; GTP cyclohydrolase IB: EXN22_01325.
5. 7,8-Dihydroneopterin 3'-triphosphate <=> Dihydroneopterin phosphate. Reaction R04638. No gene is listed for this step.
6. Dihydroneopterin phosphate <=> 7,8-Dihydroneopterin. Reaction R04621. No gene is listed for this step.
* Alternative to steps 5-6: 7,8-Dihydroneopterin 3'-triphosphate <=> 7,8-Dihydroneopterin. 7,8-Dihydroneopterin 3'-triphosphate + 3 H2O <=> 7,8-Dihydroneopterin + 3 Orthophosphate (R04620, EC 3.1.3.1). Catalysed by alkaline phosphatase D: EXN22_14935.
7. 7,8-Dihydroneopterin <=> 6-(Hydroxymethyl)-7,8-dihydropterin. 7,8-Dihydroneopterin <=> Glycolaldehyde + 6-(Hydroxymethyl)-7,8-dihydropterin (R03504, EC 4.1.2.25). Catalysed by 7,8-dihydroneopterin aldolase/epimerase/oxygenase: folB (EXN22_25220).
8. 6-(Hydroxymethyl)-7,8-dihydropterin <=> 6-Hydroxymethyl-7,8-dihydropterin diphosphate. ATP + 6-(Hydroxymethyl)-7,8-dihydropterin <=> AMP + 6-Hydroxymethyl-7,8-dihydropterin diphosphate (R03503, EC 2.7.6.3). Catalysed by 2-amino-4-hydroxy-6-hydroxymethyldihydropteridine diphosphokinase: folK (EXN22_23755), folK (EXN22_25215).
9. From the product of step 7: 6-(Hydroxymethyl)-7,8-dihydropterin <=> Dihydropteroate. 6-(Hydroxymethyl)-7,8-dihydropterin + 4-Aminobenzoate <=> Dihydropteroate + H2O (R03066, EC 2.5.1.15). Catalysed by dihydropteroate synthase: folP (EXN22_23865).
10. From the product of step 8: 6-Hydroxymethyl-7,8-dihydropterin diphosphate <=> Dihydropteroate. 6-Hydroxymethyl-7,8-dihydropterin diphosphate + 4-Aminobenzoate <=> Diphosphate + Dihydropteroate (R03067, EC 2.5.1.15). Catalysed by dihydropteroate synthase: folP.
11. Dihydropteroate <=> Dihydrofolate. ATP + Dihydropteroate + L-Glutamate <=> ADP + Orthophosphate + Dihydrofolate (R02237, EC 6.3.2.12, 6.3.2.17). Catalysed by dihydrofolate synthase / folylpolyglutamate synthase: folC (EXN22_19585).
12. Dihydrofolate <=> Tetrahydrofolate. Tetrahydrofolate + NAD+ <=> Dihydrofolate + NADH + H+ (R00936, EC 1.5.1.3). Catalysed by dihydrofolate reductase: EXN22_02690; dihydromonapterin reductase / dihydrofolate reductase: folM (EXN22_05715). Alternatively: Tetrahydrofolate + NADP+ <=> Dihydrofolate + NADPH + H+ (R00939, EC 1.5.1.3). Catalysed by dihydrofolate reductase: EXN22_02690; dihydromonapterin reductase / dihydrofolate reductase: folM.

De novo purine biosynthesis, PRPP + glutamine => IMP (module M00048, complete in this genome):
1. 5-Phospho-alpha-D-ribose 1-diphosphate + L-Glutamine <=> 5-Phosphoribosylamine. 5-Phosphoribosylamine + Diphosphate + L-Glutamate <=> L-Glutamine + 5-Phospho-alpha-D-ribose 1-diphosphate + H2O (R01072, EC 2.4.2.14). Catalysed by amidophosphoribosyltransferase: EXN22_19570.
2. 5-Phosphoribosylamine <=> 5'-Phosphoribosylglycinamide. ATP + 5-Phosphoribosylamine + Glycine <=> ADP + Orthophosphate + 5'-Phosphoribosylglycinamide (R04144, EC 6.3.4.13). Catalysed by phosphoribosylamine---glycine ligase: purD (EXN22_04440).
3. 5'-Phosphoribosylglycinamide <=> 5'-Phosphoribosyl-N-formylglycinamide. 10-Formyltetrahydrofolate + 5'-Phosphoribosylglycinamide <=> Tetrahydrofolate + 5'-Phosphoribosyl-N-formylglycinamide (R04325, EC 2.1.2.2). Catalysed by phosphoribosylglycinamide formyltransferase 1: EXN22_20935. Alternatively: Formate + ATP + 5'-Phosphoribosylglycinamide <=> ADP + Orthophosphate + 5'-Phosphoribosyl-N-formylglycinamide (R06974, EC 6.3.1.21). Catalysed by phosphoribosylglycinamide formyltransferase 2: EXN22_07005.
4. 5'-Phosphoribosyl-N-formylglycinamide <=> 2-(Formamido)-N1-(5'-phosphoribosyl)acetamidine. ATP + 5'-Phosphoribosyl-N-formylglycinamide + L-Glutamine + H2O <=> ADP + Orthophosphate + 2-(Formamido)-N1-(5'-phosphoribosyl)acetamidine + L-Glutamate (R04463, EC 6.3.5.3). Catalysed by phosphoribosylformylglycinamidine synthase: EXN22_06855.
5. 2-(Formamido)-N1-(5'-phosphoribosyl)acetamidine <=> Aminoimidazole ribotide. ATP + 2-(Formamido)-N1-(5'-phosphoribosyl)acetamidine <=> ADP + Orthophosphate + Aminoimidazole ribotide (R04208, EC 6.3.3.1). Catalysed by phosphoribosylformylglycinamidine cyclo-ligase: EXN22_20930.
6. Aminoimidazole ribotide <=> 5-Carboxyamino-1-(5-phospho-D-ribosyl)imidazole. ATP + Aminoimidazole ribotide + HCO3- <=> ADP + Orthophosphate + 5-Carboxyamino-1-(5-phospho-D-ribosyl)imidazole (R07404, EC 6.3.4.18). Catalysed by 5-(carboxyamino)imidazole ribonucleotide synthase: EXN22_01165.
7. 5-Carboxyamino-1-(5-phospho-D-ribosyl)imidazole <=> 1-(5-Phospho-D-ribosyl)-5-amino-4-imidazolecarboxylate (R07405, EC 5.4.99.18). Catalysed by 5-(carboxyamino)imidazole ribonucleotide mutase: purE (EXN22_01170).
8. 1-(5-Phospho-D-ribosyl)-5-amino-4-imidazolecarboxylate <=> 1-(5'-Phosphoribosyl)-5-amino-4-(N-succinocarboxamide)-imidazole. ATP + 1-(5-Phospho-D-ribosyl)-5-amino-4-imidazolecarboxylate + L-Aspartate <=> ADP + Orthophosphate + 1-(5'-Phosphoribosyl)-5-amino-4-(N-succinocarboxamide)-imidazole (R04591, EC 6.3.2.6). Catalysed by phosphoribosylaminoimidazole-succinocarboxamide synthase: EXN22_08060.
9. 1-(5'-Phosphoribosyl)-5-amino-4-(N-succinocarboxamide)-imidazole <=> 1-(5'-Phosphoribosyl)-5-amino-4-imidazolecarboxamide. 1-(5'-Phosphoribosyl)-5-amino-4-(N-succinocarboxamide)-imidazole <=> Fumarate + 1-(5'-Phosphoribosyl)-5-amino-4-imidazolecarboxamide (R04559, EC 4.3.2.2). Catalysed by adenylosuccinate lyase: EXN22_11045.
10. 1-(5'-Phosphoribosyl)-5-amino-4-imidazolecarboxamide <=> 1-(5'-Phosphoribosyl)-5-formamido-4-imidazolecarboxamide. 10-Formyltetrahydrofolate + 1-(5'-Phosphoribosyl)-5-amino-4-imidazolecarboxamide <=> Tetrahydrofolate + 1-(5'-Phosphoribosyl)-5-formamido-4-imidazolecarboxamide (R04560, EC 2.1.2.3). Catalysed by phosphoribosylaminoimidazolecarboxamide formyltransferase / IMP cyclohydrolase: purH (EXN22_04445).
11. 1-(5'-Phosphoribosyl)-5-formamido-4-imidazolecarboxamide <=> IMP. IMP + H2O <=> 1-(5'-Phosphoribosyl)-5-formamido-4-imidazolecarboxamide (R01127, EC 3.5.4.10). Catalysed by phosphoribosylaminoimidazolecarboxamide formyltransferase / IMP cyclohydrolase: purH.
